Lactobacillus plantarum strain E2C5 (Tjmoutinho/Lactobacillus): genome-scale metabolic model of Lactiplantibacillus plantarum
File 1590.194.xml in the GitHub repository Tjmoutinho/Lactobacillus.

The model has 1115 reactions, 1161 metabolites and 664 genes. Metabolites by compartment: cytosol 1063, extracellular 98.
The model file names no subsystems; reactions are grouped by the subsystem or pathway that their identifiers have in BiGG, VMH, KEGG or MetaCyc, so a group may be only a fragment of its pathway.

Subsystems (reactions, genes):
- Reactions with no subsystem: 292, 253
- Transport: 105, 114
- Exchange and demand reactions: 99, 0
- Purine metabolism: 47, 39
- Pyrimidine metabolism: 43, 40
- Glycolysis / Gluconeogenesis: 23, 47
- Arginine and proline metabolism: 21, 18
- Glycine, serine and threonine metabolism: 21, 30
- Fatty acid biosynthesis: 18, 5
- Cysteine and methionine metabolism: 17, 19
- Phenylalanine, tyrosine and tryptophan biosynthesis: 16, 13
- Porphyrin and chlorophyll metabolism: 16, 3
- Galactose metabolism: 15, 21
- Amino sugar and nucleotide sugar metabolism: 15, 18
- Alanine, aspartate and glutamate metabolism: 14, 20
- Pentose phosphate pathway: 13, 19
- Pantothenate and CoA biosynthesis: 11, 8
- One carbon pool by folate: 11, 7
- Folate biosynthesis: 10, 8
- Starch and sucrose metabolism: 10, 15
- Pentose and glucuronate interconversions: 10, 12
- Glycerophospholipid metabolism: 10, 10
- Histidine metabolism: 10, 10
- Terpenoid backbone biosynthesis: 9, 12
- Pyruvate metabolism: 9, 19
- Fructose and mannose metabolism: 9, 11
- Propanoate metabolism: 8, 13
- Riboflavin metabolism: 8, 6
- Thiamine metabolism: 8, 7
- Nicotinate and nicotinamide metabolism: 8, 9
- Peptidoglycan biosynthesis: 7, 5
- Lysine biosynthesis: 7, 4
- Vitamin B6 metabolism: 7, 4
- Naphthalene degradation: 7, 6
- Ubiquinone and other terpenoid-quinone biosynthesis: 7, 7
- Primary bile acid biosynthesis: 6, 5
- Anthocyanin biosynthesis: 6, 1
- Glyoxylate and dicarboxylate metabolism: 6, 7
- Glutathione metabolism: 5, 5
- Sphingolipid metabolism: 5, 4
- Streptomycin biosynthesis: 5, 6
- beta-Alanine metabolism: 4, 4
- Ascorbate and aldarate metabolism: 4, 3
- Atrazine degradation: 4, 3
- Steroid biosynthesis: 4, 1
- Retinol metabolism: 4, 6
- Carbon fixation in photosynthetic organisms: 4, 6
- Tryptophan metabolism: 4, 3
- Glycerolipid metabolism: 4, 9
- Methane metabolism: 3, 5
- Citrate cycle (TCA cycle): 3, 2
- Phosphonate and phosphinate metabolism: 3, 3
- Taurine and hypotaurine metabolism: 3, 6
- Inositol phosphate metabolism: 3, 2
- Geraniol degradation: 3, 1
- Lysine degradation: 3, 2
- Aminobenzoate degradation: 3, 2
- Valine, leucine and isoleucine degradation: 3, 1
- superpathway of chorismate metabolism: 3, 2
- Drug metabolism - cytochrome P450: 3, 5
- D-Glutamine and D-glutamate metabolism: 3, 3
- Limonene and pinene degradation: 2, 1
- Phenylalanine metabolism: 2, 3
- Arachidonic acid metabolism: 2, 1
- Ether lipid metabolism: 2, 1
- Polycyclic aromatic hydrocarbon degradation: 2, 1
- Chloroalkane and chloroalkene degradation: 2, 5
- Fatty Acid Degradation: 2, 5
- D-Alanine metabolism: 2, 3
- Carotenoid biosynthesis: 2, 5
- Glycosphingolipid biosynthesis - ganglio series: 2, 2
- Benzoate degradation: 2, 2
- Zeatin biosynthesis: 2, 1
- Drug metabolism - other enzymes: 2, 2
- Tyrosine metabolism: 2, 11
- Biosynthesis of siderophore group nonribosomal peptides: 1, 1
- S-adenosyl-L-methionine cycle I: 1, 1
- homospermidine biosynthesis: 1, 1
- (aminomethyl)phosphonate degradation: 1, 1
- Tropane, piperidine and pyridine alkaloid biosynthesis: 1, 1
- pyruvate fermentation to opines: 1, 1
- L-proline biosynthesis II (from arginine): 1, 5
- poly(ribitol phosphate) wall teichoic acid biosynthesis I (B. subtilis): 1, 1
- fructan biosynthesis: 1, 2
- glycerol degradation I: 1, 5
- citrate lyase activation: 1, 1
- Clavulanic acid biosynthesis: 1, 2
- Synthesis and degradation of ketone bodies: 1, 1
- Lipoic acid metabolism: 1, 2
- succinoglycan biosynthesis: 1, 3
- Flavone and flavonol biosynthesis: 1, 2
- Butanoate metabolism: 1, 1
- rubber biosynthesis: 1, 1
- Nitrogen metabolism: 1, 1
- sophoraflavanone G biosynthesis: 1, 1
- galactitol degradation: 1, 1
- glycerol degradation V: 1, 4
- heterolactic fermentation: 1, 2
- ATP biosynthesis: 1, 4
- Lipopolysaccharide biosynthesis: 1, 1
- superpathway of methylglyoxal degradation: 1, 2
- aerobic respiration I (cytochrome c): 1, 1
- dibenzothiophene desulfurization: 1, 3
- lactose degradation II: 1, 1
- Cyanoamino acid metabolism: 1, 1
- ophiobolin F biosynthesis: 1, 3
- Metabolism of xenobiotics by cytochrome P450: 1, 5
- L-methionine salvage from L-homocysteine: 1, 1
- L-lysine biosynthesis V: 1, 1
- Sesquiterpenoid and triterpenoid biosynthesis: 1, 1
- superpathway of cytosolic glycolysis (plants), pyruvate dehydrogenase and TCA cycle: 1, 1
- Styrene degradation: 1, 1
- C5-Branched dibasic acid metabolism: 1, 1
- sedoheptulose bisphosphate bypass: 1, 3
- pentose phosphate pathway (oxidative branch) I: 1, 1
- superpathway of pentose and pentitol degradation: 1, 1
- superpathway of ergosterol biosynthesis I: 1, 0
- L-leucine degradation I: 1, 0
- enterobacterial common antigen biosynthesis: 1, 0
- L-isoleucine degradation I: 1, 0

Biomass reaction GramPositiveBiomass auto biomass: 41.2914 ATP + 0.00793966 NAD + 0.00793966 NADP + 0.00793966 CoA + 0.00793966 FAD + 0.00793966 Pyridoxal phosphate + 0.00793966 S-Adenosyl-L-methionine + 0.261005 L-Glutamate + 0.00793966 Heme + 0.00793966 Mn2+ + 0.409331 Glycine + 0.00793966 Zn2+ + 0.267561 L-Alanine + 0.0424026 GTP + 0.323695 L-Lysine + 0.148326 L-Aspartate + 0.00793966 GSH + 0.00793966 Sulfate + 0.193398 L-Arginine + 0.0261242 CTP + 0.261005 L-Glutamine + 0.216753 L-Serine + 0.00793966 TPP + 0.00793966 Cu2+ + 0.113498 L-Methionine + 0.0282247 UTP + 0.00793966 Ca2+ + 0.0544956 L-Tryptophan + 0.176189 L-Phenylalanine + 41.257 H+ + 0.11104 L-Tyrosine + 0.056954 L-Cysteine + 0.00793966 Tetrahydrofolate + 0.00793966 Cl- + 0.34746 L-Leucine + 0.0150554 dATP + 0.00793966 Putrescine + 0.0819482 L-Histidine + 0.161028 L-Proline + 0.148326 L-Asparagine + 0.00793966 Co2+ + 0.307716 L-Valine + 0.186842 L-Threonine + 0.00793966 Calomide + 0.00793966 10-Formyltetrahydrofolate + 0.00793966 K+ + 0.00793966 Riboflavin + 0.0118197 dGTP + 0.00793966 Mg + 0.00793966 Spermidine + 0.270429 L-Isoleucine + 0.00793966 5-Methyltetrahydrofolate + 0.0118197 dCTP + 0.0150554 TTP + 0.00793966 Siroheme + 0.00180606 Bactoprenyl diphosphate + 0.00793966 Fe2+ + 0.00793966 fe3 + 0.00180606 tcam + 0.00793966 ACP + 0.00793966 2-Demethylmenaquinone 8 + 0.00793966 Menaquinone 8 + 0.00858713 phosphatidylethanolamine dioctadecanoyl + 0.00858713 Phosphatidylglycerol dioctadecanoyl + 0.00793966 Ubiquinone-8 + 0.00180606 Peptidoglycan polymer (n subunits) + 0.00180606 glycerol teichoic acid (n=45), linked, unsubstituted + 0.00180606 glycerol teichoic acid (n=45), linked, D-ala substituted + 0.00180606 glycerol teichoic acid (n=45), linked, glucose substituted + 0.00858713 Diisoheptadecanoylphosphatidylethanolamine + 0.00858713 Dianteisoheptadecanoylphosphatidylethanolamine + 0.00858713 Diisoheptadecanoylphosphatidylglycerol + 0.00858713 Dianteisoheptadecanoylphosphatidylglycerol + 0.00180606 Stearoyllipoteichoic acid (n=24), linked, unsubstituted + 0.00180606 Isoheptadecanoyllipoteichoic acid (n=24), linked, unsubstituted + 0.00180606 Anteisoheptadecanoyllipoteichoic acid (n=24), linked, unsubstituted + 0.00180606 Stearoyllipoteichoic acid (n=24), linked, glucose substituted + 0.00180606 Isoheptadecanoyllipoteichoic acid (n=24), linked, glucose substituted + 0.00180606 Anteisoheptadecanoyllipoteichoic acid (n=24), linked, glucose substituted + 0.00180606 Stearoyllipoteichoic acid (n=24), linked, N-acetyl-D-glucosamine + 0.00180606 Isoheptadecanoyllipoteichoic acid (n=24), linked, N-acetyl-D-glucosamine + 0.00180606 Anteisoheptadecanoyllipoteichoic acid (n=24), linked, N-acetyl-D-glucosamine + 0.00180606 Stearoyllipoteichoic acid (n=24), linked, D-alanine substituted + 0.00180606 Isoheptadecanoyllipoteichoic acid (n=24), linked, D-alanine substituted + 0.00180606 Anteisoheptadecanoyllipoteichoic acid (n=24), linked, D-alanine substituted + 0.00858713 Stearoylcardiolipin (B. subtilis) + 0.00858713 Isoheptadecanoylcardiolipin (B. subtilis) + 0.00858713 Anteisoheptadecanoylcardiolipin (B. subtilis) + Protein biosynthesis + DNA replication + RNA transcription => 45.354 H2O + 41.257 ADP + 41.2491 Phosphate + 0.184896 PPi + 0.00793966 Dimethylbenzimidazole + 0.00793966 Cobinamide + Biomass + 0.00793966 apo-ACP + 0.00722423 Peptidoglycan polymer (n-1 subunits)